AGORA2 Bacillus cereus H3081 97: Aminobenzoate degradation
Organism: Bacillus cereus H3081 97
6 reactions and 13 genes.

1. 4 hydroxybenzoate carboxy lyase phenol forming
   4-hydroxybenzoate + H+ <-> CO2 + Phenol  (cytosol)
   Genes: BCH308197_RS12830
   MetaNetX MNXR7063

2. Aryl dialkyl phosphate hydrolase
   Aryl dialkyl phosphate + H2O <-> Dialkyl phosphate + H+ + Phenol  (cytosol)
   Genes: BCH308197_RS21310 or WP_000687359.1

3. 4-Nitrophenyl phosphate phosphohydrolase, EC 3.1.3.1, 3.1.3.2, 3.1.3.41
   4-nitrophenyl phosphate(2-) + H2O -> H+ + phosphate + 4-Hydroxynitrobenzene, p-Nitrophenol  (cytosol)
   Genes: WP_000434856.1 or WP_000418900.1 or WP_000418911.1 or WP_000454757.1 or WP_000437068.1 or BCH308197_RS12865 or WP_000714927.1
   MetaNetX MNXR6332

4. Acylamide aminohydrolase, EC 3.5.1.4
   Benzamide + H2O -> benzoate + Ammonium  (cytosol)
   Genes: BCH308197_RS20530
   MetaNetX MNXR93869

5. Digallate acylhydrolase
   Digallate + H2O <-> 2 Gallate + H+  (cytosol)
   Genes: WP_000594873.1

6. mandelamide hydrolase
   H2O + (R)-Mandelamide <-> Ammonium + (R)-Mandelate  (cytosol)
   Genes: WP_000858051.1